AGORA2 Bacillus cereus VD133: Zeatin biosynthesis
Organism: Bacillus cereus VD133
3 reactions and 3 genes.

1. 2-Isopentenyl-diphosphate:ATP delta2-isopentenyltransferase
   ATP + Dimethylallyl diphosphate + H+ <=> Isopentenyladenosine-5-triphosphate + Diphosphate  (cytosol)
   Genes: WP_016111075.1 or IIU_RS21175

2. 2-Isopentenyl-diphosphate:ADP delta2-isopentenyltransferase
   ADP + Dimethylallyl diphosphate + H+ <=> Isopnetenyladenosine-5-diphosphate + Diphosphate  (cytosol)
   Genes: WP_016111075.1 or IIU_RS21175

3. Thiazole tautomerase (TenI)
   2-[(2R,5Z)-2-Carboxy-4-methylthiazol-5(2H)-ylidene]ethyl phosphate <=> 4-Methyl-5-[2-(phosphonooxy)ethyl]-1,3-thiazole-2-carboxylate  (cytosol)
   Genes: 1053233.3.9_3.peg

Genes: WP_016111075.1, IIU_RS21175, 1053233.3.9_3.peg